One subsystem of 28116.0 (lanl/friendlyNets), a genome-scale metabolic model of Bacteroides ovatus: 14 reactions and 14 genes.
The model file names no subsystems; reactions are grouped by the subsystem or pathway that their identifiers have in BiGG, VMH, KEGG or MetaCyc, so a group may be only a fragment of its pathway.

- L-Glutamine + Chorismate ⇌ L-Glutamate + ADC in the cytosol. chorismate:L-glutamine aminotransferase (EC 2.6.1.85), encoded by QRQ57138.1 or QRQ57469.1.
- ATP + L-Glutamate + Dihydropteroate → ADP + Phosphate + H+ + Dihydrofolate in the cytosol. 7,8-dihydropteroate:L-glutamate ligase (ADP-forming) (EC 6.3.2.12, 6.3.2.17), encoded by QRQ57592.1 and QRQ57592.1.
- ATP + L-Glutamate + Tetrahydrofolate → THF-L-glutamate + ADP + Phosphate + H+ in the cytosol. Tetrahydrofolate:L-glutamate gamma-ligase (ADP-forming) (EC 6.3.2.17), encoded by QRQ57592.1.
- ADC → Pyruvate + H+ + ABEE in the cytosol. 4-amino-4-deoxychorismate pyruvate-lyase (EC 4.1.3.38), encoded by QRQ57137.1.
- ABEE + 2-Amino-4-hydroxy-6-hydroxymethyl-7-8-dihydropteridinediphosphate → PPi + H+ + Dihydropteroate in the cytosol. 2-amino-4-hydroxy-6-hydroxymethyl-7,8-dihydropteridine-diphosphate:4-aminobenzoate 2-amino-4-hydroxydihydropteridine-6-methenyltransferase (EC 2.5.1.15), encoded by QRQ55218.1 or QRQ57154.1 or QRQ54787.1.
- ABEE + 6-hydroxymethyl dihydropterin ⇌ H2O + Dihydropteroate in the cytosol. 2-amino-4-hydroxy-6-hydroxymethyl-7,8-dihydropteridine:4-aminobenzoate 2-amino-4-hydroxydihydropteridine-6-methenyltransferase (EC 2.5.1.15), encoded by QRQ55218.1 or QRQ57154.1 or QRQ54787.1.
- H2O + GTP → Formamidopyrimidine nucleoside triphosphate in the cytosol. GTP 8,9-hydrolase (EC 3.5.4.16), encoded by QRQ55474.1.
- Formamidopyrimidine nucleoside triphosphate + H2O ⇌ 2,5-Diaminopyrimidine nucleoside triphosphate + Formate + H+ in the cytosol. formamidopyrimidine nucleoside triphosphate amidohydrolase (EC 3.5.4.16), encoded by QRQ55474.1.
- 2,5-Diaminopyrimidine nucleoside triphosphate ⇌ 2,5-Diamino-6-(5'-triphosphoryl-3',4'-trihydroxy-2'-oxopentyl)- amino-4-oxopyrimidine in the cytosol. 2,5-Diaminopyrimidine nucleoside triphosphate mutase (EC 3.5.4.16), encoded by QRQ55474.1.
- 2,5-Diamino-6-(5'-triphosphoryl-3',4'-trihydroxy-2'-oxopentyl)- amino-4-oxopyrimidine → 7,8-Dihydroneopterin 3'-triphosphate + H2O in the cytosol. 2-Amino-4-hydroxy-6-(erythro-1,2,3-trihydroxypropyl) dihydropteridine triphosphate hydrolase (EC 3.5.4.16), encoded by QRQ57051.1 or QRQ55474.1.
- 3 H2O + 7,8-Dihydroneopterin 3'-triphosphate → 3 Phosphate + 3 H+ + Dihydroneopterin in the cytosol. 2-Amino-4-hydroxy-6-(erythro-1,2,3-trihydroxypropyl) dihydropteridine triphosphate phosphohydrolase (alkaline optimum) (EC 3.1.3.1), encoded by QRQ54714.1 or QRQ56008.1 or QRQ55258.1.
- Dihydroneopterin ⇌ Glycolaldehyde + 6-hydroxymethyl dihydropterin in the cytosol. 2-amino-4-hydroxy-6-(D-erythro-1,2,3-trihydroxypropyl)-7,8-dihydropteridine glycolaldehyde-lyase (EC 4.1.2.25), encoded by QRQ58380.1.
- ATP + 6-hydroxymethyl dihydropterin → AMP + H+ + 2-Amino-4-hydroxy-6-hydroxymethyl-7-8-dihydropteridinediphosphate in the cytosol. ATP:2-amino-4-hydroxy-6-hydroxymethyl-7,8-dihydropteridine 6'-pyrophosphotransferase (EC 2.7.6.3), encoded by QRQ57154.1 or QRQ54787.1.
- Base Q + 2 NADP ⇌ 7-Cyano-7-deazaguanine + 2 NADPH + 3 H+ in the cytosol. 7-aminomethyl-7-carbaguanine:NADP+ oxidoreductase (EC 1.7.1.13), encoded by QRQ59031.1.

Genes: QRQ55218.1, QRQ57154.1, QRQ54787.1, QRQ58380.1, QRQ57051.1, QRQ55474.1, QRQ54714.1, QRQ56008.1, QRQ55258.1, QRQ57137.1, QRQ57138.1, QRQ57469.1, QRQ57592.1, QRQ59031.1

Subsystem: Folate biosynthesis